Cardiolipin Biosynthesis CL(16:0/20:5(5Z,8Z,11Z,14Z,17Z)/20:5(5Z,8Z,11Z,14Z,17Z)/22:5(7Z,10Z,13Z,16Z,19Z)) (SMP0207699)

Organism: Homo sapiens
Category: Metabolic

Description
Cardiolipin (CL) is an important component of the inner mitochondrial membrane where it constitutes about 20% of the total lipid composition. It is essential for the optimal function of numerous enzymes that are involved in mitochondrial energy metabolism (Wikipedia). Cardiolipin biosynthesis occurs mainly in the mitochondria, but there also exists an alternative synthesis route for CDP-diacylglycerol that takes place in the endoplasmic reticulum. This second route may supplement this pathway. All membrane-localized enzymes are coloured dark green in the image. First, dihydroxyacetone phosphate (or glycerone phosphate) from glycolysis is used by the cytosolic enzyme glycerol-3-phosphate dehydrogenase [NAD(+)] to synthesize sn-glycerol 3-phosphate. Second, the mitochondrial outer membrane enzyme glycerol-3-phosphate acyltransferase esterifies an acyl-group to the sn-1 position of sn-glycerol 3-phosphate to form 1-acyl-sn-glycerol 3-phosphate (lysophosphatidic acid or LPA). Third, the enzyme 1-acyl-sn-glycerol-3-phosphate acyltransferase converts LPA into phosphatidic acid (PA or 1,2-diacyl-sn-glycerol 3-phosphate) by esterifying an acyl-group to the sn-2 position of the glycerol backbone. PA is then transferred to the inner mitochondrial membrane to continue cardiolipin synthesis. Fourth, magnesium-dependent phosphatidate cytidylyltransferase catalyzes the conversion of PA into CDP-diacylglycerol. Fifth, CDP-diacylglycerol--glycerol-3-phosphate 3-phosphatidyltransferase synthesizes phosphatidylglycerophosphate (PGP). Sixth, phosphatidylglycerophosphatase and protein-tyrosine phosphatase dephosphorylates PGP to form phosphatidylglycerol (PG). Last, cardiolipin synthase catalyzes the synthesis of cardiolipin by transferring a phosphatidyl group from a second CDP-diacylglycerol to PG. It requires a divalent metal cation cofactor.

Proteins
Glycerol-3-phosphate dehydrogenase [NAD(+)], cytoplasmic (GPD1, P21695); 1-Acyl-sn-glycerol-3-phosphate acyltransferase epsilon (AGPAT5, Q9NUQ2); Phosphatidate cytidylyltransferase 2 (CDS2, O95674); CDP-diacylglycerol--glycerol-3-phosphate 3-phosphatidyltransferase, mitochondrial (PGS1, Q32NB8); Phosphatidylglycerophosphatase and protein-tyrosine phosphatase 1 (PTPMT1, Q8WUK0); Cardiolipin synthase (CRLS1, Q9UJA2); Glycerol-3-phosphate acyltransferase

Genes in the diagram
GPAM

Metabolites
CDP-DG(16:0/20:5(5Z,8Z,11Z,14Z,17Z)); Coenzyme A; Cytidine monophosphate; Cytidine triphosphate; Dihydroxyacetone phosphate; Eicosapentaenoyl-CoA; Glycerol 3-phosphate; Hydrogen Ion; LysoPA(16:0/0:0); NAD; NADH; PA(16:0/20:5(5Z,8Z,11Z,14Z,17Z)); PG(16:0/16:0); PGP(16:0/20:5(5Z,8Z,11Z,14Z,17Z)); Phosphate; Pyrophosphate; Water

Reactions among these elements
1. Dihydroxyacetone phosphate + NADH => Glycerol 3-phosphate + NAD; catalysed by Glycerol-3-phosphate dehydrogenase [NAD(+)], cytoplasmic (GPD1)
2. CDP-DG(16:0/20:5(5Z,8Z,11Z,14Z,17Z)) + Glycerol 3-phosphate => PGP(16:0/20:5(5Z,8Z,11Z,14Z,17Z)) + Cytidine monophosphate; catalysed by CDP-diacylglycerol--glycerol-3-phosphate 3-phosphatidyltransferase, mitochondrial
3. LysoPA(16:0/0:0) + Eicosapentaenoyl-CoA => Coenzyme A + PA(16:0/20:5(5Z,8Z,11Z,14Z,17Z)); catalysed by 1-Acyl-sn-glycerol-3-phosphate acyltransferase epsilon

References
PMID 16678169, PMID 21173190, PMID 22409430, PMID 18238778, PMID 16460752, PMID 24549054, PMID 7772607, PMID 14702039, PMID 17974005